SRR9220435.asm1 (Gibbons-Lab/2021_microbiome_course_data): Pyruvate metabolism
Organism: an organism or community that the file does not name
12 reactions and 13 genes.
The model file names no subsystems; reactions are grouped by the subsystem or pathway that their identifiers have in BiGG, VMH, KEGG or MetaCyc, so a group may be only a fragment of its pathway.

1. Acetate kinase (ACKr), EC 2.7.2.1, 2.7.2.15
   Acetate + ATP <-> Acetyl phosphate + ADP  (cytosol)
   Genes: k141_25_253 or k141_25_68

2. Phosphotransacetylase (PTAr), EC 2.3.1.8
   Acetyl-CoA + Phosphate <-> Acetyl phosphate + Coenzyme A  (cytosol)
   Genes: k141_25_252

3. Alcohol dehydrogenase (L-lactaldehyde) (ALCD22_L), EC 1.1.1.21, 1.1.1.6, 1.1.1.78
   L-Lactaldehyde + Nicotinamide adenine dinucleotide <-> H+ + Methylglyoxal + Nicotinamide adenine dinucleotide - reduced  (cytosol)
   Genes: k141_25_381

4. Aldose reductase (acetol) (ALR3)
   Acetol cytosol + H+ + Nicotinamide adenine dinucleotide phosphate - reduced -> (S)-Propane-1,2-diol + Nicotinamide adenine dinucleotide phosphate  (cytosol)
   Genes: k141_154_295 or k141_184_45

5. Lactate racemase (LacR), EC 5.1.2.1
   L-Lactate <-> D-Lactate  (cytosol)
   Genes: k141_106_145

6. D-lactate dehydrogenase (LDH_D), EC 1.1.1.28
   D-Lactate + Nicotinamide adenine dinucleotide <-> H+ + Nicotinamide adenine dinucleotide - reduced + Pyruvate  (cytosol)
   Genes: k141_154_283

7. Pyruvate formate lyase (PFL), EC 2.3.1.54
   Coenzyme A + Pyruvate -> Acetyl-CoA + Formate  (cytosol)
   Genes: k141_106_17 or (k141_106_16 and k141_106_17)

8. Acetaldehyde dehydrogenase (acetylating) (ACALD), EC 1.2.1.10
   Acetaldehyde + Coenzyme A + Nicotinamide adenine dinucleotide <-> Acetyl-CoA + H+ + Nicotinamide adenine dinucleotide - reduced  (cytosol)
   Genes: k141_154_295 or k141_25_58

9. Pyruvate flavodoxin oxidoreductase (PFOR), EC 1.2.7.-, 1.2.7.1
   Coenzyme A + Flavodoxin (oxidized) - obsolete + H+ + Pyruvate -> Acetyl-CoA + CO2 + Flavodoxin (reduced) - obsolete  (cytosol)

10. Sodium transport out via ABC system (NAabcO), EC 3.6.3.15, 3.6.3.7
   ATP [cytosol] + H2O [cytosol] + Sodium [cytosol] -> ADP [cytosol] + H+ [cytosol] + Sodium [extracellular space] + Phosphate [cytosol]
   Genes: k141_106_74

11. Alcohol dehydrogenase  reverse rxn  acetaldehyde   ethanol (ALCD2ir), EC 1.1.1.1, 1.1.1.71
   Acetaldehyde + H+ + Nicotinamide adenine dinucleotide - reduced <-> Ethanol + Nicotinamide adenine dinucleotide  (cytosol)
   Genes: k141_154_382 or k141_25_381

12. Alcohol dehydrogenase (ethanol) (ALCD2x), EC 1.1.1.1, 1.1.1.71
   Ethanol + Nicotinamide adenine dinucleotide <-> Acetaldehyde + H+ + Nicotinamide adenine dinucleotide - reduced  (cytosol)
   Genes: k141_154_295 or k141_154_382 or k141_25_381 or k141_25_58

Genes: k141_154_295, k141_25_58, k141_25_253, k141_25_68, k141_25_381, k141_154_382, k141_184_45, k141_154_283, k141_106_145, k141_106_74, k141_106_17, k141_106_16, k141_25_252